One subsystem of output_orthofinder_from_ec042 (PaulineGHG/aucomana), a genome-scale metabolic model of an organism or community that the file does not name: 6 reactions and 10 genes.

- D-glycerate + ATP → H+ + 2-phospho-D-glycerate + ADP in the cytosol. glycerate kinase 2, encoded by (ECIAI1_0516) or (ECIAI1_3272).
- 2-phospho-D-glycerate ⇌ H2O + phosphoenolpyruvate in the cytosol. enolase, encoded by ECIAI1_2887.
- phosphoenolpyruvate + hydrogencarbonate → phosphate + oxaloacetate in the cytosol. phosphoenolpyruvate carboxylase, encoded by ECIAI1_4164.
- (S)-malate + NAD+ ⇌ oxaloacetate + NADH + H+ in the cytosol. NAD-dependent malic enzyme, encoded by (ECIAI1_3378) or (ECIAI1_1483).
- 2-phospho-D-glycerate ⇌ 3-phospho-D-glycerate in the cytosol. 2,3-bisphosphoglycerate-independent phosphoglycerate mutase, encoded by (ECIAI1_0723) or (ECIAI1_3785) or (ECIAI1_4620).
- L-serine + a tetrahydrofolate ⇌ a 5,10-methylenetetrahydrofolate + glycine + H2O in the cytosol. serine hydroxymethyltransferase, encoded by ECIAI1_2604.

Subsystem: formaldehyde assimilation I (serine pathway)